Path2Models BMID000000141324: Bisphenol degradation
Organism: Salmonella paratyphi A (strain AKU_12601)
1 reaction and 1 gene.
The model assigns no subsystems; reactions are grouped by the KEGG pathway of their KEGG reaction, so a group may be only a fragment of its pathway. Arrows are two-way because the pipeline did not curate directions.

1. R09105, EC 3.1.1.-
   H(+) + 4-hydroxybenzoate + hydroquinone <=> 4-Hydroxyphenyl-4-hydroxybenzoate + H2O  (intracellular)
   Genes: SSPA2075